One subsystem of SRR9220042.asm1 (Gibbons-Lab/2021_microbiome_course_data), a genome-scale metabolic model of an organism or community that the file does not name: 4 reactions and 7 genes.
The model file names no subsystems; reactions are grouped by the subsystem or pathway that their identifiers have in BiGG, VMH, KEGG or MetaCyc, so a group may be only a fragment of its pathway.

- 3 Hydroxyphenylacetic acid C8H8O3 [periplasm] + H+ [periplasm] → 3 Hydroxyphenylacetic acid C8H8O3 [cytosol] + H+ [cytosol]. HPA permease, encoded by k141_136_42.
- 3 Hydroxyphenylacetic acid C8H8O3 + H+ + NADH + O2 → 3-4-Dihydroxyphenylacetate + H2O + NAD+ in the cytosol. HPA monooxygenase (EC 1.14.13.3, 1.14.14.9), encoded by k141_234_127.
- 5-Carboxy-2-oxohept-3-enedioate + H+ → 2-Hydroxyhepta-2-4-dienedioate + CO2 in the cytosol. OPET decarboxylase, encoded by k141_12_11.
- Phenylacetic acid [extracellular space] ⇌ Phenylacetic acid [periplasm]. Phenylacetic acid transport via outer membrane porin, encoded by k141_106_20 or k141_136_25 or k141_17_21 or k141_213_1.

Subsystem: Aromatic Acid Breakdown